One subsystem of Escherichia_coli (ChildrenGutMicrobialGEMs), a genome-scale metabolic model of Escherichia coli: 31 reactions.

1. (3R)-3-Hydroxybutanoyl-[acyl-carrier-protein] hydro-lyase, EC 2.3.1.85
   D-3-Hydroxyhexanoyl-[acp] <=> H2O + (2E)-Hexenoyl-[acp]  (cytosol)
   KEGG R04954

2. Hexanoyl-[acyl-carrier protein]:malonyl-CoA, EC 1.3.1.9
   H+ + NADH + (2E)-Hexenoyl-[acp] => NAD + Hexanoyl-ACP  (cytosol)
   KEGG R04955

3. hexanoyl-[acyl-carrier protein]:malonyl-[acyl-carrier-protein], EC 2.3.1.179
   H+ + Malonyl-acyl-carrierprotein- + Hexanoyl-ACP => ACP + CO2 + 3-oxooctanoyl-acp  (cytosol)
   KEGG R04957

4. (3R)-3-Hydroxyoctanoyl-[acyl-carrier-protein]:NADP+ oxidoreductase, EC 1.1.1.100
   NADP + (R)-3-Hydroxyoctanoyl-[acyl-carrier protein] <=> H+ + NADPH + 3-oxooctanoyl-acp  (cytosol)
   KEGG R04536

5. malonyl-ACP:[acyl-carrier-protein] transferase, EC 2.3.1.0
   ACP + Malonyl-CoA <=> CoA + Malonyl-acyl-carrierprotein-  (cytosol)
   KEGG R01626

6. butyryl-[acyl-carrier protein]:malonyl-[acyl-carrier-protein], EC 2.3.1.179
   H+ + Malonyl-acyl-carrierprotein- + Butyryl-ACP => ACP + CO2 + 3-Oxohexanoyl-[acp]  (cytosol)
   KEGG R04952

7. (3R)-3-Hydroxyhexanoyl-[acyl-carrier-protein]:NADP+ oxidoreductase, EC 1.1.1.100
   NADP + D-3-Hydroxyhexanoyl-[acp] <=> H+ + NADPH + 3-Oxohexanoyl-[acp]  (cytosol)
   KEGG R04953

8. acetyl-CoA:[acyl-carrier-protein] S-acetyltransferase, EC 2.3.1.179
   Acetyl-CoA + ACP <=> CoA + Acetyl-ACP  (cytosol)
   KEGG R01624

9. Acyl-[acyl-carrier-protein]:malonyl-[acyl-carrier-protein], EC 2.3.1.179
   H+ + Malonyl-acyl-carrierprotein- + Acetyl-ACP => ACP + CO2 + Acetoacetyl-ACP  (cytosol)
   KEGG R04355

10. (3R)-3-Hydroxybutanoyl-[acyl-carrier protein]:NADP+ oxidoreductase, EC 1.1.1.100
   NADP + (R)-3-Hydroxybutanoyl-[acyl-carrier protein] <=> H+ + NADPH + Acetoacetyl-ACP  (cytosol)
   KEGG R04533

11. dodecanoyl-[acyl-carrier-protein]:malonyl-[acyl-carrier-protein], EC 2.3.1.179
   H+ + Malonyl-acyl-carrierprotein- + Dodecanoyl-ACP => ACP + CO2 + 3-oxotetradecanoyl-acp  (cytosol)
   KEGG R04726

12. (3R)-3-Hydroxytetradecanoyl-[acyl-carrier-protein]:NADP+, EC 1.1.1.100
   NADP + HMA <=> H+ + NADPH + 3-oxotetradecanoyl-acp  (cytosol)
   KEGG R04566

13. Decanoyl-[acyl-carrier protein]:malonyl-[acyl-carrier-protein], EC 2.3.1.179
   H+ + Malonyl-acyl-carrierprotein- + Decanoyl-ACP => ACP + CO2 + 3-oxododecanoyl-acp  (cytosol)
   KEGG R04963

14. (3R)-3-Hydroxydodecanoyl-[acyl-carrier-protein]:NADP+ oxidoreductase, EC 1.1.1.100
   NADP + D-3-Hydroxydodecanoyl-[acp] <=> H+ + NADPH + 3-oxododecanoyl-acp  (cytosol)
   KEGG R04964

15. Tetradecanoyl-[acyl-carrier protein]:malonyl-[acyl-carrier-protein], EC 2.3.1.179
   H+ + Malonyl-acyl-carrierprotein- + Myristoyl-ACP => ACP + CO2 + 3-oxohexadecanoyl-acp  (cytosol)
   KEGG R04968

16. (3R)-3-Hydroxypalmitoyl-[acyl-carrier-protein]:NADP+ oxidoreductase, EC 1.1.1.100
   NADP + R-3-hydroxypalmitoyl-acyl-carrierprotein- <=> H+ + NADPH + 3-oxohexadecanoyl-acp  (cytosol)
   KEGG R04543

17. Octanoyl-[acyl-carrier protein]:malonyl-[acyl-carrier-protein], EC 2.3.1.179
   H+ + Malonyl-acyl-carrierprotein- + Octanoyl-ACP => ACP + CO2 + 3-oxodecanoyl-acp  (cytosol)
   KEGG R04960

18. (3R)-3-Hydroxydecanoyl-[acyl-carrier-protein]:NADP+ oxidoreductase, EC 1.1.1.100
   NADP + (R)-3-Hydroxydecanoyl-[acyl-carrier protein] <=> H+ + NADPH + 3-oxodecanoyl-acp  (cytosol)
   KEGG R04534

19. (3R)-3-Hydroxypalmitoyl-[acyl-carrier-protein] hydro-lyase, EC 2.3.1.85
   HMA <=> H2O + (2E)-Tetradecenoyl-[acp]  (cytosol)
   KEGG R04568

20. Tetradecanoyl-[acyl-carrier protein]:malonyl-CoA, EC 1.3.1.9
   H+ + NADH + (2E)-Tetradecenoyl-[acp] => NAD + Myristoyl-ACP  (cytosol)
   KEGG R04966

21. (3R)-3-Hydroxybutanoyl-[acyl-carrier-protein] hydro-lyase, EC 2.3.1.85
   (R)-3-Hydroxyoctanoyl-[acyl-carrier protein] <=> H2O + (2E)-Octenoyl-[acp]  (cytosol)
   KEGG R04537

22. Octanoyl-[acyl-carrier protein]:malonyl-CoA, EC 1.3.1.9
   H+ + NADH + (2E)-Octenoyl-[acp] => NAD + Octanoyl-ACP  (cytosol)
   KEGG R04958

23. (3R)-3-Hydroxybutanoyl-[acyl-carrier-protein] hydro-lyase, EC 4.2.1.58
   (R)-3-Hydroxybutanoyl-[acyl-carrier protein] <=> H2O + But-2-enoyl-[acyl-carrier protein]  (cytosol)
   KEGG R04428

24. Butyryl-[acyl-carrier protein]:malonyl-CoA, EC 1.3.1.9
   H+ + NADH + But-2-enoyl-[acyl-carrier protein] => NAD + Butyryl-ACP  (cytosol)
   KEGG R04429

25. (3R)-3-Hydroxybutanoyl-[acyl-carrier-protein] hydro-lyase, EC 2.3.1.85
   (R)-3-Hydroxydecanoyl-[acyl-carrier protein] <=> H2O + (2E)-Decenoyl-[acp]  (cytosol)
   KEGG R04535

26. Decanoyl-[acyl-carrier protein]:malonyl-CoA, EC 1.3.1.9
   H+ + NADH + (2E)-Decenoyl-[acp] => NAD + Decanoyl-ACP  (cytosol)
   KEGG R04961

27. Palmitate:CoA ligase (AMP-forming), EC 6.2.1.3
   H+ + ATP + CoA + Palmitate => PPi + AMP + Palmitoyl-CoA  (cytosol)
   KEGG R01280

28. (3R)-3-Hydroxypalmitoyl-[acyl-carrier-protein] hydro-lyase, EC 2.3.1.85
   R-3-hydroxypalmitoyl-acyl-carrierprotein- <=> H2O + (2E)-Hexadecenoyl-[acp]  (cytosol)
   KEGG R04544

29. Hexadecanoyl-[acyl-carrier protein]:malonyl-CoA, EC 1.3.1.9
   H+ + NADH + (2E)-Hexadecenoyl-[acp] => NAD + hexadecanoyl-acp  (cytosol)
   KEGG R04969

30. (3R)-3-Hydroxybutanoyl-[acyl-carrier-protein] hydro-lyase, EC 2.3.1.85
   D-3-Hydroxydodecanoyl-[acp] <=> H2O + (2E)-Dodecenoyl-[acp]  (cytosol)
   KEGG R04965

31. Dodecanoyl-[acyl-carrier protein]:malonyl-CoA, EC 1.3.1.9
   H+ + NADH + (2E)-Dodecenoyl-[acp] => NAD + Dodecanoyl-ACP  (cytosol)
   KEGG R04724

Subsystem: Fatty acid biosynthesis